Glycine, serine and threonine metabolism in Borrelia duttonii Ly
Subsystem of 412419.20 (emmamglass/Bacterial_Pathogens_GENRE_Database), a genome-scale metabolic model of Borrelia duttonii Ly. It holds 4 reactions and 3 genes.
The model file names no subsystems; reactions are grouped by the subsystem or pathway that their identifiers have in BiGG, VMH, KEGG or MetaCyc, so a group may be only a fragment of its pathway.
Gene identifiers with a prefix, such as kci:CKCE_0405, appear to be sequence matches in KEGG and can belong to other species.

1. Aspartate-Semialdehyde Dehydrogenase (rxn33374_c), EC 1.2.1.11
   4-Phospho-L-aspartate + NADPH + H+ ⇌ L-Aspartate4-semialdehyde + NADP + Phosphate  (cytosol)
   Genes: kci:CKCE_0405

2. Creatine amidinohydrolase (rxn01142_c), EC 3.5.3.3
   Creatine + H2O → Urea + Sarcosine  (cytosol)
   Genes: rsq:Rsph17025_2498

3. 5,10-Methylenetetrahydrofolate:glycine hydroxymethyltransferase (rxn38130_c), EC 2.1.2.1
   L-Serine + Tetrahydrofolate ⇌ 5-10-Methylenetetrahydrofolate + H2O + Glycine  (cytosol)
   Genes: bdu:BDU_602

4. p-Cumic alcohol:NADP+ oxidoreductase (rxn01868_c), EC 1.2.1.8
   H2O + NADP + Betaine aldehyde ⇌ NADPH + 2 H+ + BET  (cytosol)